Thiamine metabolism in Helicobacter pylori 98 10
Subsystem of AGORA2 Helicobacter pylori 98 10, a genome-scale metabolic model of Helicobacter pylori 98 10, version 2.01. It holds 7 reactions and 11 genes.
Reactions are grouped by the subsystem they have in other AGORA2 strains.

1. hydroxyethylthiazole kinase, EC 2.7.1.50
   4-Methyl-5-(2-hydroxyethyl)-thiazole + ATP => 4-Methyl-5-(2-phosphoethyl)-thiazole + ADP + H+  (cytoplasm)
   Genes: WP_000910634.1 or HP9810_RS06365

2. thiamine-phosphate diphosphorylase, EC 2.5.1.3
   2-Methyl-4-amino-5-hydroxymethylpyrimidine diphosphate + 4-Methyl-5-(2-phosphoethyl)-thiazole + H+ => Diphosphate + Thiamin monophosphate  (cytoplasm)
   Genes: HP9810_RS06375

3. Thiamine-phosphate diphosphorylase
   2-Methyl-4-amino-5-hydroxymethylpyrimidine diphosphate + 4-Methyl-5-[2-(phosphonooxy)ethyl]-1,3-thiazole-2-carboxylate + 2 H+ <=> CO2 + Diphosphate + Thiamin monophosphate  (cytoplasm)
   Genes: 544405.3.909_5.peg

4. hydroxymethylpyrimidine kinase (ATP), EC 2.7.1.49
   4-Amino-5-hydroxymethyl-2-methylpyrimidine + ATP => 4-Amino-2-methyl-5-phosphomethylpyrimidine + ADP + H+  (cytoplasm)
   Genes: HP9810_RS06370

5. phosphomethylpyrimidine kinase, EC 2.7.4.7
   4-Amino-2-methyl-5-phosphomethylpyrimidine + ATP => 2-Methyl-4-amino-5-hydroxymethylpyrimidine diphosphate + ADP  (cytoplasm)
   Genes: 544405.3.908_18.peg

6. thiazole phosphate synthesis
   ATP + L-cysteine + 1-deoxy-D-xylulose 5-phosphate + L-tyrosine => 4-Hydroxy-benzyl alcohol + 4-Methyl-5-(2-phosphoethyl)-thiazole + L-alanine + AMP + CO2 + H2O + H+ + Diphosphate  (cytoplasm)
   Genes: unknown genes and HP9810_RS06515 and (WP_001147615.1 or HP9810_RS07440 or HP9810_RS06045)

7. Thiamin Pyrophosphokinase (Ec 2.7.6.2)
   ATP + Thiamin => AMP + H+ + Thiamine diphosphate  (cytoplasm)
   Genes: HP9810_RS03935

Genes: WP_000910634.1, HP9810_RS06365, HP9810_RS06370, 544405.3.908_18.peg, HP9810_RS06515, WP_001147615.1, HP9810_RS07440, HP9810_RS06045, HP9810_RS03935, HP9810_RS06375, 544405.3.909_5.peg